# Metabolic pathways - Methylovirgula sp. HY1 (part 2 of 6)
KEGG pathway mehy01100
Organism: Methylovirgula sp. HY1 (Prokaryotes > Bacteria > Alphaproteobacteria > Methylovirgula)
Genes are placed on KEGG's reference pathway by orthology. The organism may not use every step.
Only part of this genome's gene assignments is listed here.

Pentose phosphate pathway, oxidative phase, glucose-6P => ribulose-5P (module M00006, complete in this genome):
3. 6-Phospho-D-gluconate <=> D-Ribulose 5-phosphate. 6-Phospho-D-gluconate + NADP+ <=> D-Ribulose 5-phosphate + CO2 + NADPH + H+ (R01528, EC 1.1.1.44). Catalysed by 6-phosphogluconate dehydrogenase: MHY1_00341. Alternatively: 6-Phospho-D-gluconate + NAD+ <=> D-Ribulose 5-phosphate + CO2 + NADH + H+ (R10221, EC 1.1.1.343). Catalysed by 6-phosphogluconate dehydrogenase: MHY1_00341.

Biotin biosynthesis, pimeloyl-ACP/CoA => biotin (module M00123, complete in this genome):
1. Pimeloyl-[acyl-carrier protein] <=> 8-Amino-7-oxononanoate. Pimeloyl-[acyl-carrier protein] + L-Alanine <=> 8-Amino-7-oxononanoate + Acyl-carrier protein + CO2 (R10124, EC 2.3.1.47). Catalysed by 8-amino-7-oxononanoate synthase: bioF (MHY1_00267).
2. New starting compound: Pimeloyl-CoA <=> 8-Amino-7-oxononanoate. Pimeloyl-CoA + L-Alanine <=> 8-Amino-7-oxononanoate + CoA + CO2 (R03210, EC 2.3.1.47). Catalysed by 8-amino-7-oxononanoate synthase: bioF.
3. 8-Amino-7-oxononanoate <=> 7,8-Diaminononanoate. S-Adenosyl-L-methionine + 8-Amino-7-oxononanoate <=> S-Adenosyl-4-methylthio-2-oxobutanoate + 7,8-Diaminononanoate (R03231, EC 2.6.1.62). Catalysed by adenosylmethionine---8-amino-7-oxononanoate aminotransferase: bioA (MHY1_00266).
4. 7,8-Diaminononanoate <=> Dethiobiotin. ATP + 7,8-Diaminononanoate + CO2 <=> ADP + Orthophosphate + Dethiobiotin (R03182, EC 6.3.3.3). Catalysed by dethiobiotin synthetase: bioD (MHY1_00268).
5. Dethiobiotin <=> Biotin. Dethiobiotin + Sulfur donor + 2 S-Adenosyl-L-methionine + 2 e- + 2 H+ <=> Biotin + 2 L-Methionine + 2 5'-Deoxyadenosine (R01078, EC 2.8.1.6). Catalysed by biotin synthase: bioB (MHY1_03006).

Methylcitrate cycle (module M00982, complete in this genome):
1. Oxaloacetate + Propanoyl-CoA <=> 2-Methylcitrate. 2-Methylcitrate + CoA <=> Propanoyl-CoA + Oxaloacetate + H2O (R00931, EC 2.3.3.5). Catalysed by 2-methylcitrate synthase: prpC (MHY1_02554).
2. 2-Methylcitrate <=> 2-Methyl-trans-aconitate. Reaction R11263.
3. 2-Methyl-trans-aconitate <=> (Z)-But-2-ene-1,2,3-tricarboxylate. Reaction R11264.
4. (Z)-But-2-ene-1,2,3-tricarboxylate <=> (2S,3R)-3-Hydroxybutane-1,2,3-tricarboxylate. Reaction R04425.
5. (2S,3R)-3-Hydroxybutane-1,2,3-tricarboxylate <=> Succinate. (2S,3R)-3-Hydroxybutane-1,2,3-tricarboxylate <=> Pyruvate + Succinate (R00409, EC 4.1.3.30). Catalysed by isocitrate/methylisocitrate lyase: icl1 (MHY1_02232); methylisocitrate lyase: prpB (MHY1_02553).
6. Succinate <=> Fumarate. Reaction R02164 (sdhA, sdhB, MHY1_01767), as in step 5 of module M00011.
7. Fumarate <=> (S)-Malate. Reaction R01082 (fumA), as in step 6 of module M00011.
8. (S)-Malate <=> Oxaloacetate. Reaction R00342 (mdh), as in step 7 of module M00346.

C1-unit interconversion, prokaryotes (module M00140, complete in this genome):
1. Tetrahydrofolate <=> 5,10-Methylenetetrahydrofolate. Reaction R00945 (glyA2), as in step 1 of module M00346.
2. 5,10-Methylenetetrahydrofolate <=> 5,10-Methenyltetrahydrofolate. 5,10-Methylenetetrahydrofolate + NADP+ <=> 5,10-Methenyltetrahydrofolate + NADPH (R01220, EC 1.5.1.5). Catalysed by methylenetetrahydrofolate dehydrogenase (NADP+) / methenyltetrahydrofolate cyclohydrolase: folD (MHY1_00770).
3. 5,10-Methenyltetrahydrofolate <=> 10-Formyltetrahydrofolate. 5,10-Methenyltetrahydrofolate + H2O <=> 10-Formyltetrahydrofolate + H+ (R01655, EC 3.5.4.9). Catalysed by methylenetetrahydrofolate dehydrogenase (NADP+) / methenyltetrahydrofolate cyclohydrolase: folD.
4. 10-Formyltetrahydrofolate <=> Tetrahydrofolate. Tetrahydrofolate + Formate + ATP <=> ADP + Orthophosphate + 10-Formyltetrahydrofolate (R00943, EC 6.3.4.3). Catalysed by formate--tetrahydrofolate ligase: fhs (MHY1_00290).

Citrate cycle, first carbon oxidation, oxaloacetate => 2-oxoglutarate (module M00010, complete in this genome):
1. Oxaloacetate + Acetyl-CoA <=> Citrate. Citrate + CoA <=> Acetyl-CoA + H2O + Oxaloacetate (R00351, EC 2.3.3.1, 2.3.3.5). Catalysed by citrate synthase: gltA_1 (MHY1_00613); 2-methylcitrate synthase: prpC.
2. Citrate <=> Isocitrate. Reaction R01325 then R01900 or R01324.
3. Isocitrate <=> 2-Oxoglutarate. Isocitrate + NADP+ <=> Oxalosuccinate + NADPH + H+ (R01899, EC 1.1.1.42). Catalysed by isocitrate dehydrogenase: icd (MHY1_00030). Then: Oxalosuccinate <=> 2-Oxoglutarate + CO2 (R00268, EC 1.1.1.42). Catalysed by isocitrate dehydrogenase: icd. Alternatively: Isocitrate + NADP+ <=> 2-Oxoglutarate + CO2 + NADPH + H+ (R00267, EC 1.1.1.42). Catalysed by isocitrate dehydrogenase: icd.

Pentose phosphate pathway, non-oxidative phase, fructose-6P => ribose-5P (module M00007, complete in this genome):
1. D-Fructose 6-phosphate + D-Glyceraldehyde 3-phosphate <=> D-Erythrose 4-phosphate + D-Xylulose 5-phosphate (R01067, EC 2.2.1.1). Catalysed by transketolase: tktA (MHY1_01879), fas2 (MHY1_p00191), fas3 (MHY1_p00192).
2. D-Erythrose 4-phosphate + D-Fructose 6-phosphate <=> Sedoheptulose 7-phosphate + D-Glyceraldehyde 3-phosphate. Sedoheptulose 7-phosphate + D-Glyceraldehyde 3-phosphate <=> D-Erythrose 4-phosphate + D-Fructose 6-phosphate (R08575, EC 2.2.1.2). Catalysed by transaldolase: talB (MHY1_02343).
3. Sedoheptulose 7-phosphate + D-Glyceraldehyde 3-phosphate <=> D-Ribose 5-phosphate + D-Xylulose 5-phosphate (R01641, EC 2.2.1.1). Catalysed by transketolase: tktA, fas2, fas3.
4. D-Xylulose 5-phosphate <=> D-Ribulose 5-phosphate. Reaction R01529.
5. D-Ribulose 5-phosphate <=> D-Ribose 5-phosphate. D-Ribose 5-phosphate <=> D-Ribulose 5-phosphate (R01056, EC 5.3.1.6). Catalysed by ribose 5-phosphate isomerase A: rpiA (MHY1_00156).

Assimilatory sulfate reduction, sulfate => H2S (module M00176, complete in this genome):
1. Sulfate <=> Adenylyl sulfate. ATP + Sulfate <=> Diphosphate + Adenylyl sulfate (R00529, EC 2.7.7.4). Catalysed by bifunctional enzyme CysN/CysC: cysNC (MHY1_02718); sulfate adenylyltransferase subunit 2: cysD (MHY1_02719).
2. Adenylyl sulfate <=> 3'-Phosphoadenylyl sulfate. ATP + Adenylyl sulfate <=> ADP + 3'-Phosphoadenylyl sulfate (R00509, EC 2.7.1.25). Catalysed by bifunctional enzyme CysN/CysC: cysNC.
3. 3'-Phosphoadenylyl sulfate <=> Sulfite. Thioredoxin + 3'-Phosphoadenylyl sulfate <=> Thioredoxin disulfide + Sulfite + Adenosine 3',5'-bisphosphate (R02021, EC 1.8.4.8). Catalysed by phosphoadenosine phosphosulfate reductase: cysH (MHY1_00330).
4. Sulfite <=> Hydrogen sulfide. Hydrogen sulfide + 3 NADP+ + 3 H2O <=> Sulfite + 3 NADPH + 3 H+ (R00858, EC 1.8.1.2). Catalysed by sulfite reductase (NADPH) flavoprotein alpha-component: cysJ (MHY1_01687); sulfite reductase (NADPH) hemoprotein beta-component: sir_1 (MHY1_00331).

UDP-Glc biosynthesis, Glc => UDP-Glc (module M00549, complete in this genome):
1. alpha-D-Glucose <=> alpha-D-Glucose 6-phosphate. ATP + alpha-D-Glucose <=> ADP + alpha-D-Glucose 6-phosphate (R01786, EC 2.7.1.2). Catalysed by glucokinase: glk (MHY1_p00080). Alternatively: Polyphosphate + alpha-D-Glucose <=> Polyphosphate + alpha-D-Glucose 6-phosphate (R02189, EC 2.7.1.63). Catalysed by polyphosphate glucokinase: ppgK (MHY1_00346).
2. alpha-D-Glucose 6-phosphate <=> D-Glucose 1-phosphate. D-Glucose 1-phosphate <=> alpha-D-Glucose 6-phosphate (R00959, EC 5.4.2.2). Catalysed by phosphomannomutase / phosphoglucomutase: algC (MHY1_02577).
3. D-Glucose 1-phosphate <=> UDP-glucose. UTP + D-Glucose 1-phosphate <=> Diphosphate + UDP-glucose (R00289, EC 2.7.7.9). Catalysed by UTP--glucose-1-phosphate uridylyltransferase: gtaB (MHY1_01669).

Leucine biosynthesis, 2-oxoisovalerate => 2-oxoisocaproate (module M00432, complete in this genome):
1. 3-Methyl-2-oxobutanoic acid + Acetyl-CoA <=> alpha-Isopropylmalate. alpha-Isopropylmalate + CoA <=> Acetyl-CoA + 3-Methyl-2-oxobutanoic acid + H2O (R01213, EC 2.3.3.13). Catalysed by 2-isopropylmalate synthase: cimA (MHY1_01231), leuA_1 (MHY1_01288).
2. alpha-Isopropylmalate => (2R,3S)-3-Isopropylmalate. alpha-Isopropylmalate <=> 2-Isopropylmaleate + H2O (R03968, EC 4.2.1.33). Catalysed by 3-isopropylmalate/(R)-2-methylmalate dehydratase large subunit: leuC (MHY1_01965); 3-isopropylmalate/(R)-2-methylmalate dehydratase small subunit: leuD (MHY1_02321). Then: (2R,3S)-3-Isopropylmalate <=> 2-Isopropylmaleate + H2O (R04001, EC 4.2.1.33). Catalysed by 3-isopropylmalate/(R)-2-methylmalate dehydratase large subunit: leuC; 3-isopropylmalate/(R)-2-methylmalate dehydratase small subunit: leuD.
3. (2R,3S)-3-Isopropylmalate <=> 4-Methyl-2-oxopentanoate. (2R,3S)-3-Isopropylmalate + NAD+ <=> (2S)-2-Isopropyl-3-oxosuccinate + NADH + H+ (R04426, EC 1.1.1.85). Catalysed by 3-isopropylmalate dehydrogenase: leuB (MHY1_02006). Then: 4-Methyl-2-oxopentanoate + CO2 <=> (2S)-2-Isopropyl-3-oxosuccinate (R01652). Non-enzymatic.

Pyruvate oxidation, pyruvate => acetyl-CoA (module M00307, complete in this genome):
1. Pyruvate + Thiamin diphosphate => 2-(alpha-Hydroxyethyl)thiamine diphosphate. Pyruvate + Thiamin diphosphate <=> 2-(alpha-Hydroxyethyl)thiamine diphosphate + CO2 (R00014, EC 1.2.4.1, 2.2.1.6). Catalysed by pyruvate dehydrogenase E1 component subunit alpha: acoA (MHY1_00658), acoA (MHY1_p00162); pyruvate dehydrogenase E1 component subunit beta: bfmBAB (MHY1_00659), pdhB (MHY1_p00161); acetolactate synthase I/III small subunit: ilvH.
2. 2-(alpha-Hydroxyethyl)thiamine diphosphate + Enzyme N6-(lipoyl)lysine <=> [Dihydrolipoyllysine-residue acetyltransferase] S-acetyldihydrolipoyllysine + Thiamin diphosphate (R03270, EC 1.2.4.1). Catalysed by pyruvate dehydrogenase E1 component subunit alpha: acoA; pyruvate dehydrogenase E1 component subunit beta: bfmBAB, pdhB.
3. [Dihydrolipoyllysine-residue acetyltransferase] S-acetyldihydrolipoyllysine => Acetyl-CoA + Enzyme N6-(dihydrolipoyl)lysine. Acetyl-CoA + Enzyme N6-(dihydrolipoyl)lysine <=> CoA + [Dihydrolipoyllysine-residue acetyltransferase] S-acetyldihydrolipoyllysine (R02569, EC 2.3.1.12). Catalysed by pyruvate dehydrogenase E2 component (dihydrolipoyllysine-residue acetyltransferase): pdhC (MHY1_00660), odhB (MHY1_p00160).
  Alternative to steps 1-3: Pyruvate <=> Acetyl-CoA. Pyruvate + CoA + NAD+ <=> Acetyl-CoA + CO2 + NADH + H+ (R00209, EC 1.2.1.104). Catalysed by pyruvate dehydrogenase E1 component subunit alpha: acoA; pyruvate dehydrogenase E1 component subunit beta: bfmBAB, pdhB; dihydrolipoyl dehydrogenase: lpd_1, lpd3; pyruvate dehydrogenase E2 component (dihydrolipoyllysine-residue acetyltransferase): pdhC, odhB. Alternatively: 2 Reduced ferredoxin + Acetyl-CoA + CO2 + 2 H+ <=> 2 Oxidized ferredoxin + Pyruvate + CoA (R01196, EC 1.2.7.1). Catalysed by pyruvate-ferredoxin/flavodoxin oxidoreductase: nifJ (MHY1_p00022). Alternatively: Pyruvate + CoA + Oxidized flavodoxin <=> Acetyl-CoA + CO2 + Reduced flavodoxin (R10866, EC 1.2.8.1). Catalysed by pyruvate-ferredoxin/flavodoxin oxidoreductase: nifJ.
4. Enzyme N6-(dihydrolipoyl)lysine <=> Enzyme N6-(lipoyl)lysine. Reaction R07618 (lpd_1, lpd3), as in step 3 of module M00011.

Lipoic acid biosynthesis, plants and bacteria, octanoyl-ACP => dihydrolipoyl-E2/H (module M00881, complete in this genome):
1. Octanoyl-[acp] <=> [Lipoyl-carrier protein E2]-N6-octanoyl-L-lysine. Octanoyl-[acp] + Lipoyl-carrier protein E2 <=> [Lipoyl-carrier protein E2]-N6-octanoyl-L-lysine + Acyl-carrier protein (R12427, EC 2.3.1.181). Catalysed by lipoyl(octanoyl) transferase: lipB (MHY1_00616).
2. [Lipoyl-carrier protein E2]-N6-octanoyl-L-lysine <=> Enzyme N6-(dihydrolipoyl)lysine. [Lipoyl-carrier protein E2]-N6-octanoyl-L-lysine + [Fe-S] cluster scaffold protein carrying a [4Fe-4S]2+ cluster + 2 S-Adenosyl-L-methionine + 2 Reduced [2Fe-2S] ferredoxin + 8 H+ <=> Enzyme N6-(dihydrolipoyl)lysine + [Fe-S] cluster scaffold protein + 2 Hydrogen sulfide + 4 Fe2+ + 2 L-Methionine + 2 5'-Deoxyadenosine + 2 Oxidized [2Fe-2S] ferredoxin (R12423, EC 2.8.1.8). Catalysed by lipoyl synthase: lipA (MHY1_00664).
3. From the substrate of step 1: Octanoyl-[acp] <=> [Glycine cleavage system H]-N6-octanoyl-L-lysine. Octanoyl-[acp] + Glycine cleavage system H <=> [Glycine cleavage system H]-N6-octanoyl-L-lysine + Acyl-carrier protein (R12428, EC 2.3.1.181). Catalysed by lipoyl(octanoyl) transferase: lipB.
4. [Glycine cleavage system H]-N6-octanoyl-L-lysine <=> Dihydrolipoylprotein. [Glycine cleavage system H]-N6-octanoyl-L-lysine + [Fe-S] cluster scaffold protein carrying a [4Fe-4S]2+ cluster + 2 S-Adenosyl-L-methionine + 2 Reduced [2Fe-2S] ferredoxin + 8 H+ <=> Dihydrolipoylprotein + [Fe-S] cluster scaffold protein + 2 Hydrogen sulfide + 4 Fe2+ + 2 L-Methionine + 2 5'-Deoxyadenosine + 2 Oxidized [2Fe-2S] ferredoxin (R12424, EC 2.8.1.8). Catalysed by lipoyl synthase: lipA.

UDP-MurNAc biosynthesis, Fru-6P => UDP-MurNAc (module M00995, complete in this genome):
1. D-Fructose 6-phosphate <=> D-Glucosamine 6-phosphate. L-Glutamine + D-Fructose 6-phosphate <=> L-Glutamate + D-Glucosamine 6-phosphate (R00768, EC 2.6.1.16). Catalysed by glutamine---fructose-6-phosphate transaminase (isomerizing): nodM (MHY1_00926).
2. D-Glucosamine 6-phosphate <=> alpha-D-Glucosamine 1-phosphate. Reaction R02060.
3. alpha-D-Glucosamine 1-phosphate <=> N-Acetyl-alpha-D-glucosamine 1-phosphate. Acetyl-CoA + alpha-D-Glucosamine 1-phosphate <=> CoA + N-Acetyl-alpha-D-glucosamine 1-phosphate (R05332, EC 2.3.1.157). Catalysed by bifunctional UDP-N-acetylglucosamine pyrophosphorylase / glucosamine-1-phosphate N-acetyltransferase: glmU (MHY1_00927).
4. N-Acetyl-alpha-D-glucosamine 1-phosphate <=> UDP-N-acetyl-alpha-D-glucosamine. UTP + N-Acetyl-alpha-D-glucosamine 1-phosphate <=> Diphosphate + UDP-N-acetyl-alpha-D-glucosamine (R00416, EC 2.7.7.23). Catalysed by bifunctional UDP-N-acetylglucosamine pyrophosphorylase / glucosamine-1-phosphate N-acetyltransferase: glmU.
5. UDP-N-acetyl-alpha-D-glucosamine <=> UDP-N-acetyl-3-(1-carboxyvinyl)-D-glucosamine. Phosphoenolpyruvate + UDP-N-acetyl-alpha-D-glucosamine <=> UDP-N-acetyl-3-(1-carboxyvinyl)-D-glucosamine + Orthophosphate (R00660, EC 2.5.1.7). Catalysed by UDP-N-acetylglucosamine 1-carboxyvinyltransferase: murA (MHY1_00041).
6. UDP-N-acetyl-3-(1-carboxyvinyl)-D-glucosamine <=> UDP-N-acetylmuramate. Reaction R03191 or R03192.

Tryptophan biosynthesis, chorismate => tryptophan (module M00023, complete in this genome):
1. Chorismate <=> Anthranilate. Chorismate + Ammonia <=> Anthranilate + Pyruvate + H2O (R00985, EC 4.1.3.27). Catalysed by anthranilate synthase component I: trpE (MHY1_00744); anthranilate synthase component II: trpG (MHY1_00750). Alternatively: Chorismate + L-Glutamine <=> Anthranilate + Pyruvate + L-Glutamate (R00986, EC 4.1.3.27). Catalysed by anthranilate synthase component I: trpE; anthranilate synthase component II: trpG.
2. Anthranilate <=> N-(5-Phospho-D-ribosyl)anthranilate. Reaction R01073.
3. N-(5-Phospho-D-ribosyl)anthranilate <=> 1-(2-Carboxyphenylamino)-1-deoxy-D-ribulose 5-phosphate. Reaction R03509.
4. 1-(2-Carboxyphenylamino)-1-deoxy-D-ribulose 5-phosphate <=> Indoleglycerol phosphate. Reaction R03508.
5. Indoleglycerol phosphate <=> L-Tryptophan. L-Serine + Indoleglycerol phosphate <=> L-Tryptophan + D-Glyceraldehyde 3-phosphate + H2O (R02722, EC 4.2.1.20). Catalysed by tryptophan synthase alpha chain: trpA (MHY1_03027).

Adenine ribonucleotide biosynthesis, IMP => ADP,ATP (module M00049, complete in this genome):
1. IMP <=> N6-(1,2-Dicarboxyethyl)-AMP. GTP + IMP + L-Aspartate <=> GDP + Orthophosphate + N6-(1,2-Dicarboxyethyl)-AMP (R01135, EC 6.3.4.4). Catalysed by adenylosuccinate synthase: purA (MHY1_01762).
2. N6-(1,2-Dicarboxyethyl)-AMP <=> AMP. N6-(1,2-Dicarboxyethyl)-AMP <=> Fumarate + AMP (R01083, EC 4.3.2.2). Catalysed by adenylosuccinate lyase: purB.
3. AMP => ADP. Reaction R00127 or R00333.
4. ADP <=> ATP. ATP + NDP <=> ADP + Nucleoside triphosphate (R00331, EC 2.7.4.6). Catalysed by nucleoside-diphosphate kinase: ndk.

Proline biosynthesis, glutamate => proline (module M00015, complete in this genome):
1. L-Glutamate <=> L-Glutamyl 5-phosphate. ATP + L-Glutamate <=> ADP + L-Glutamyl 5-phosphate (R00239, EC 2.7.2.11). Catalysed by glutamate 5-kinase: proB (MHY1_02796).
2. L-Glutamyl 5-phosphate <=> L-Glutamate 5-semialdehyde. L-Glutamate 5-semialdehyde + Orthophosphate + NADP+ <=> L-Glutamyl 5-phosphate + NADPH + H+ (R03313, EC 1.2.1.41). Catalysed by glutamate-5-semialdehyde dehydrogenase: proA (MHY1_01753).
3. L-Glutamate 5-semialdehyde <=> (S)-1-Pyrroline-5-carboxylate. L-Glutamate 5-semialdehyde <=> (S)-1-Pyrroline-5-carboxylate + H2O (R03314). Non-enzymatic.
4. (S)-1-Pyrroline-5-carboxylate <=> L-Proline. L-Proline + NADP+ <=> (S)-1-Pyrroline-5-carboxylate + NADPH + H+ (R01251, EC 1.5.1.2). Catalysed by pyrroline-5-carboxylate reductase: proC (MHY1_02710).

Assimilatory nitrate reduction, nitrate => ammonia (module M00531, complete in this genome):
1. Nitrate <=> Nitrite. Nitrite + Acceptor + H2O <=> Nitrate + Reduced acceptor (R00798, EC 1.7.99.-). Catalysed by nitrate reductase / nitrite oxidoreductase, alpha subunit: narG (MHY1_p00127); nitrate reductase / nitrite oxidoreductase, beta subunit: narH (MHY1_p00128); nitrate reductase gamma subunit: narI (MHY1_p00130).
2. Nitrite <=> Ammonia. Ammonia + 3 NAD+ + 2 H2O <=> Nitrite + 3 NADH + 3 H+ (R00787, EC 1.7.1.4). Catalysed by nitrite reductase [NAD(P)H] large subunit: nasD (MHY1_00206). Alternatively: Ammonia + 3 NADP+ + 2 H2O <=> Nitrite + 3 NADPH + 3 H+ (R00789, EC 1.7.1.4). Catalysed by nitrite reductase [NAD(P)H] large subunit: nasD.

Phosphatidylcholine (PC) biosynthesis, PE => PC (module M00091, complete in this genome):
1. Phosphatidylethanolamine <=> Phosphatidyl-N-methylethanolamine. S-Adenosyl-L-methionine + Phosphatidylethanolamine <=> S-Adenosyl-L-homocysteine + Phosphatidyl-N-methylethanolamine (R02056, EC 2.1.1.17). Catalysed by phosphatidylethanolamine/phosphatidyl-N-methylethanolamine N-methyltransferase: rsmA_2 (MHY1_02267), rebM_2 (MHY1_03089).
2. Phosphatidyl-N-methylethanolamine <=> Phosphatidyl-N-dimethylethanolamine. S-Adenosyl-L-methionine + Phosphatidyl-N-methylethanolamine <=> S-Adenosyl-L-homocysteine + Phosphatidyl-N-dimethylethanolamine (R03424, EC 2.1.1.71). Catalysed by phosphatidylethanolamine/phosphatidyl-N-methylethanolamine N-methyltransferase: rsmA_2, rebM_2.
3. Phosphatidyl-N-dimethylethanolamine <=> Phosphatidylcholine. S-Adenosyl-L-methionine + Phosphatidyl-N-dimethylethanolamine <=> S-Adenosyl-L-homocysteine + Phosphatidylcholine (R01320, EC 2.1.1.71). Catalysed by phosphatidylethanolamine/phosphatidyl-N-methylethanolamine N-methyltransferase: rsmA_2, rebM_2.

GDP-Man biosynthesis, Fru-6P => GDP-Man (module M01000, complete in this genome):
1. D-Fructose 6-phosphate <=> D-Mannose 6-phosphate. D-Mannose 6-phosphate <=> D-Fructose 6-phosphate (R00772, EC 5.3.1.8). Catalysed by mannose-1-phosphate guanylyltransferase / mannose-6-phosphate isomerase: algA (MHY1_02442).
2. D-Mannose 6-phosphate <=> D-Mannose 1-phosphate (R01818, EC 5.4.2.8). Catalysed by phosphomannomutase / phosphoglucomutase: algC.
3. D-Mannose 1-phosphate <=> GDP-mannose. GTP + D-Mannose 1-phosphate <=> Diphosphate + GDP-mannose (R00885, EC 2.7.7.13). Catalysed by mannose-1-phosphate guanylyltransferase / mannose-6-phosphate isomerase: algA.

Cysteine biosynthesis, serine => cysteine (module M00021, complete in this genome):
1. L-Serine <=> O-Acetyl-L-serine. L-Serine + Acetyl-CoA <=> O-Acetyl-L-serine + CoA (R00586, EC 2.3.1.30). Catalysed by serine O-acetyltransferase: cysE_1 (MHY1_01337), cysE_2 (MHY1_01564).
2. O-Acetyl-L-serine + Hydrogen sulfide <=> L-Cysteine. O-Acetyl-L-serine + Hydrogen sulfide <=> L-Cysteine + Acetate (R00897, EC 2.5.1.47). Catalysed by cysteine synthase: cysK (MHY1_00697), cysK1 (MHY1_02537).

Glutathione biosynthesis, glutamate => glutathione (module M00118, complete in this genome):
1. L-Glutamate <=> gamma-L-Glutamyl-L-cysteine. ATP + L-Glutamate + L-Cysteine <=> ADP + Orthophosphate + gamma-L-Glutamyl-L-cysteine (R00894, EC 6.3.2.2). Catalysed by glutamate---cysteine ligase: egtA (MHY1_01222).
2. gamma-L-Glutamyl-L-cysteine <=> Glutathione. ATP + gamma-L-Glutamyl-L-cysteine + Glycine <=> ADP + Orthophosphate + Glutathione (R00497, EC 6.3.2.3). Catalysed by glutathione synthase: gshB (MHY1_02259).

Phosphate acetyltransferase-acetate kinase pathway, acetyl-CoA => acetate (module M00579, complete in this genome):
1. Acetyl-CoA <=> Acetyl phosphate. Acetyl-CoA + Orthophosphate <=> CoA + Acetyl phosphate (R00230, EC 2.3.1.8). Catalysed by phosphate acetyltransferase: pta (MHY1_00117).
2. Acetyl phosphate <=> Acetate. ATP + Acetate <=> ADP + Acetyl phosphate (R00315, EC 2.7.2.1). Catalysed by acetate kinase: ackA (MHY1_00116).

dTDP-L-Rha biosynthesis, Glc-1P => dTDP-L-Rha (module M00793, complete in this genome):
1. D-Glucose 1-phosphate <=> dTDP-glucose. Reaction R02328.
2. dTDP-glucose <=> dTDP-4-oxo-6-deoxy-D-glucose. dTDP-glucose <=> dTDP-4-oxo-6-deoxy-D-glucose + H2O (R06513, EC 4.2.1.46). Catalysed by dTDP-glucose 4,6-dehydratase: rffG (MHY1_03128), rffG (MHY1_p00196).
3. dTDP-4-oxo-6-deoxy-D-glucose <=> dTDP-4-dehydro-beta-L-rhamnose. Reaction R06514.
4. dTDP-4-dehydro-beta-L-rhamnose <=> dTDP-L-rhamnose. dTDP-L-rhamnose + NADP+ <=> dTDP-4-dehydro-beta-L-rhamnose + NADPH + H+ (R02777, EC 1.1.1.133). Catalysed by dTDP-4-dehydrorhamnose reductase: rfbD (MHY1_03126), rfbD (MHY1_p00198).

Proline degradation, proline => glutamate (module M00970, complete in this genome):
1. L-Proline <=> (S)-1-Pyrroline-5-carboxylate. L-Proline + Quinone <=> (S)-1-Pyrroline-5-carboxylate + Hydroquinone (R01253, EC 1.5.5.2). Catalysed by RHH-type transcriptional regulator, proline utilization regulon repressor / proline dehydrogenase / delta 1-pyrroline-5-carboxylate dehydrogenase: putA (MHY1_01548).
2. (S)-1-Pyrroline-5-carboxylate <=> L-Glutamate 5-semialdehyde. L-Glutamate 5-semialdehyde <=> (S)-1-Pyrroline-5-carboxylate + H2O (R03314). Non-enzymatic.
3. L-Glutamate 5-semialdehyde <=> L-Glutamate. L-Glutamate 5-semialdehyde + NADP+ + H2O <=> L-Glutamate + NADPH + H+ (R13148, EC 1.2.1.88). Catalysed by RHH-type transcriptional regulator, proline utilization regulon repressor / proline dehydrogenase / delta 1-pyrroline-5-carboxylate dehydrogenase: putA.

GDP-L-Fuc biosynthesis, GDP-Man => GDP-L-Fuc (module M01016, complete in this genome):
1. GDP-mannose <=> GDP-4-dehydro-6-deoxy-D-mannose. GDP-mannose <=> GDP-4-dehydro-6-deoxy-D-mannose + H2O (R00888, EC 4.2.1.47). Catalysed by GDPmannose 4,6-dehydratase: gmd (MHY1_02703), gmd (MHY1_p00212).
2. GDP-4-dehydro-6-deoxy-D-mannose <=> GDP-L-fucose. GDP-L-fucose + NADP+ <=> GDP-4-dehydro-6-deoxy-D-mannose + NADPH + H+ (R05692, EC 1.1.1.271). Catalysed by GDP-L-fucose synthase: fcl (MHY1_p00213).

UDP-GlcA/GalA biosynthesis, UDP-Glc => UDP-GlcA => UDP-GalA (module M00999, complete in this genome):
1. UDP-glucose <=> UDP-glucuronate. UDP-glucose + H2O + 2 NAD+ <=> UDP-glucuronate + 2 NADH + 2 H+ (R00286, EC 1.1.1.22). Catalysed by UDPglucose 6-dehydrogenase: rkpK (MHY1_03000).
2. UDP-glucuronate <=> UDP-D-galacturonate (R01385, EC 5.1.3.6). Catalysed by UDP-glucuronate 4-epimerase: galE1 (MHY1_01887).

Reductive pentose phosphate cycle (Calvin cycle) (module M00165, partly present):
1. CO2 + D-Ribulose 1,5-bisphosphate <=> 3-Phospho-D-glycerate. D-Ribulose 1,5-bisphosphate + CO2 + H2O <=> 2 3-Phospho-D-glycerate (R00024, EC 4.1.1.39). Catalysed by ribulose-bisphosphate carboxylase large chain: cbbL (MHY1_01877); ribulose-bisphosphate carboxylase small chain: cbbS (MHY1_01876).
2. 3-Phospho-D-glycerate <=> 3-Phospho-D-glyceroyl phosphate. Reaction R01512 (pgk/tpi_1, pgk/tpi_2), as in step 3 of module M00002.
3. 3-Phospho-D-glyceroyl phosphate <=> D-Glyceraldehyde 3-phosphate. Reaction R01061 (gap), as in step 2 of module M00002.
4. D-Glyceraldehyde 3-phosphate <=> Glycerone phosphate. Reaction R01015 (tpiA), as in step 1 of module M00002.
5. D-Glyceraldehyde 3-phosphate + Glycerone phosphate <=> D-Fructose 1,6-bisphosphate. D-Fructose 1,6-bisphosphate <=> Glycerone phosphate + D-Glyceraldehyde 3-phosphate (R01068, EC 4.1.2.13). Catalysed by fructose-bisphosphate aldolase, class I: MHY1_01702; fructose-bisphosphate aldolase, class II: fbaA (MHY1_01878).
6. D-Fructose 1,6-bisphosphate <=> D-Fructose 6-phosphate. D-Fructose 1,6-bisphosphate + H2O <=> D-Fructose 6-phosphate + Orthophosphate (R00762, EC 3.1.3.11). Catalysed by fructose-1,6-bisphosphatase I: fbp (MHY1_01881); fructose-1,6-bisphosphatase II / sedoheptulose-1,7-bisphosphatase: glpX (MHY1_01148).
7. D-Fructose 6-phosphate + D-Glyceraldehyde 3-phosphate <=> D-Erythrose 4-phosphate + D-Xylulose 5-phosphate. Reaction R01067 (tktA, fas2, fas3), as in step 1 of module M00007.
8. D-Erythrose 4-phosphate + Glycerone phosphate <=> Sedoheptulose 1,7-bisphosphate. Sedoheptulose 1,7-bisphosphate <=> Glycerone phosphate + D-Erythrose 4-phosphate (R01829, EC 4.1.2.13). Catalysed by fructose-bisphosphate aldolase, class I: MHY1_01702; fructose-bisphosphate aldolase, class II: fbaA.
9. From the product of step 7: D-Erythrose 4-phosphate + D-Fructose 6-phosphate <=> Sedoheptulose 7-phosphate + D-Glyceraldehyde 3-phosphate. Reaction R08575 (talB), as in step 2 of module M00007.
10. From the product of step 8: Sedoheptulose 1,7-bisphosphate <=> Sedoheptulose 7-phosphate. Sedoheptulose 1,7-bisphosphate + H2O <=> Sedoheptulose 7-phosphate + Orthophosphate (R01845, EC 3.1.3.11, 3.1.3.37). Catalysed by fructose-1,6-bisphosphatase II / sedoheptulose-1,7-bisphosphatase: glpX.
11. Sedoheptulose 7-phosphate + D-Glyceraldehyde 3-phosphate <=> D-Ribose 5-phosphate + D-Xylulose 5-phosphate. Reaction R01641 (tktA, fas2, fas3), as in step 3 of module M00007.
12. D-Ribose 5-phosphate <=> D-Ribulose 5-phosphate. Reaction R01056 (rpiA), as in step 5 of module M00007.
13. From the product of step 11: D-Xylulose 5-phosphate <=> D-Ribulose 5-phosphate. Reaction R01529.
14. D-Ribulose 5-phosphate <=> D-Ribulose 1,5-bisphosphate. Reaction R01523.

Cobalamin biosynthesis, anaerobic, uroporphyrinogen III => sirohydrochlorin => cobyrinate a,c-diamide (module M00924, partly present):
1. Uroporphyrinogen III <=> Precorrin 2. 2 S-Adenosyl-L-methionine + Uroporphyrinogen III <=> 2 S-Adenosyl-L-homocysteine + Precorrin 2 (R03194, EC 2.1.1.107). Catalysed by uroporphyrin-III C-methyltransferase / precorrin-2 dehydrogenase / sirohydrochlorin ferrochelatase: cysG_1 (MHY1_00094), cysG_2 (MHY1_01719).
2. Precorrin 2 <=> Sirohydrochlorin. Precorrin 2 + NAD+ <=> Sirohydrochlorin + NADH + H+ (R03947, EC 1.3.1.76). Catalysed by uroporphyrin-III C-methyltransferase / precorrin-2 dehydrogenase / sirohydrochlorin ferrochelatase: cysG_1, cysG_2.
3. Sirohydrochlorin <=> Cobalt-sirohydrochlorin. Reaction R05807.
4. Cobalt-sirohydrochlorin <=> Cobalt-factor III. Cobalt-sirohydrochlorin + S-Adenosyl-L-methionine <=> Cobalt-factor III + S-Adenosyl-L-homocysteine (R05808, EC 2.1.1.151). Catalysed by precorrin-2/cobalt-factor-2 C20-methyltransferase: cobI (MHY1_03061).
5. Cobalt-factor III <=> Cobalt-precorrin 4. S-Adenosyl-L-methionine + Cobalt-factor III + Reduced acceptor <=> S-Adenosyl-L-homocysteine + Cobalt-precorrin 4 + Acceptor (R11580, EC 2.1.1.272). Catalysed by precorrin-3B C17-methyltransferase / cobalt-factor III methyltransferase: cobJ (MHY1_03062).
6. Cobalt-precorrin 4 <=> Cobalt-precorrin 5A. Cobalt-precorrin 4 + S-Adenosyl-L-methionine <=> Cobalt-precorrin 5A + S-Adenosyl-L-homocysteine (R05810, EC 2.1.1.271). Catalysed by precorrin-4/cobalt-precorrin-4 C11-methyltransferase: cobM (MHY1_03066).
7. Cobalt-precorrin 5A <=> Cobalt-precorrin 5B. Cobalt-precorrin 5A + H2O <=> Cobalt-precorrin 5B + Acetaldehyde (R07772, EC 3.7.1.12). Catalysed by cobalt-precorrin 5A hydrolase: MHY1_03065.
8. Cobalt-precorrin 5B <=> Cobalt-precorrin 6. Cobalt-precorrin 5B + S-Adenosyl-L-methionine <=> Cobalt-precorrin 6 + S-Adenosyl-L-homocysteine (R07773, EC 2.1.1.195). Catalysed by cobalt-precorrin-5B (C1)-methyltransferase: cbiD (MHY1_03067).
9. Cobalt-precorrin 6 <=> Cobalt-dihydro-precorrin 6. Cobalt-precorrin 6 + NADH + H+ <=> Cobalt-dihydro-precorrin 6 + NAD+ (R05812, EC 1.3.1.106). Catalysed by precorrin-6A/cobalt-precorrin-6A reductase: cobK (MHY1_03063).
10. Cobalt-dihydro-precorrin 6 <=> Cobalt-precorrin 7. Cobalt-dihydro-precorrin 6 + S-Adenosyl-L-methionine <=> Cobalt-precorrin 7 + S-Adenosyl-L-homocysteine + CO2 (R07774, EC 2.1.1.196). Catalysed by precorrin-6B C5,15-methyltransferase / cobalt-precorrin-6B C5,C15-methyltransferase: cobL (MHY1_03064).
11. Cobalt-precorrin 7 <=> Cobalt-precorrin 8. Cobalt-precorrin 7 + S-Adenosyl-L-methionine <=> Cobalt-precorrin 8 + S-Adenosyl-L-homocysteine (R07775, EC 2.1.1.289). Catalysed by precorrin-6B C5,15-methyltransferase / cobalt-precorrin-6B C5,C15-methyltransferase: cobL.
12. Cobalt-precorrin 8 <=> Cobyrinate (R05814, EC 5.4.99.60). Catalysed by precorrin-8X/cobalt-precorrin-8 methylmutase: cobH (MHY1_03060).
13. Cobyrinate <=> Cob(II)yrinate a,c diamide. Cobyrinate + 2 L-Glutamine + 2 ATP + 2 H2O <=> Cob(II)yrinate a,c diamide + 2 L-Glutamate + 2 ADP + 2 Orthophosphate (R05815, EC 6.3.5.11). Catalysed by cobyrinic acid a,c-diamide synthase: dsrN (MHY1_00092), cobB_2 (MHY1_03068).

Pentose phosphate pathway (Pentose phosphate cycle) (module M00004, partly present):
1. beta-D-Glucose 6-phosphate <=> D-Glucono-1,5-lactone 6-phosphate. Reaction R02736 (zwf), as in step 1 of module M00006. Alternatively: Reaction R10907 (zwf), as in step 1 of module M00006.
2. D-Glucono-1,5-lactone 6-phosphate <=> 6-Phospho-D-gluconate. Reaction R02035 (pgl), as in step 2 of module M00006.
3. 6-Phospho-D-gluconate <=> D-Ribulose 5-phosphate. Reaction R01528 (MHY1_00341), as in step 3 of module M00006. Alternatively: Reaction R10221 (MHY1_00341), as in step 3 of module M00006.
4. D-Ribulose 5-phosphate <=> D-Xylulose 5-phosphate. Reaction R01529.
5. From the product of step 3: D-Ribulose 5-phosphate <=> D-Ribose 5-phosphate. Reaction R01056 (rpiA), as in step 5 of module M00007.
6. D-Ribose 5-phosphate + D-Xylulose 5-phosphate <=> Sedoheptulose 7-phosphate + D-Glyceraldehyde 3-phosphate. Reaction R01641 (tktA, fas2, fas3), as in step 3 of module M00007.
7. Sedoheptulose 7-phosphate + D-Glyceraldehyde 3-phosphate <=> D-Erythrose 4-phosphate + D-Fructose 6-phosphate. Reaction R08575 (talB), as in step 2 of module M00007.
8. D-Erythrose 4-phosphate + D-Xylulose 5-phosphate <=> D-Fructose 6-phosphate + D-Glyceraldehyde 3-phosphate. Reaction R01067 (tktA, fas2, fas3), as in step 1 of module M00007.
9. D-Fructose 6-phosphate <=> alpha-D-Glucose 6-phosphate. alpha-D-Glucose 6-phosphate <=> D-Fructose 6-phosphate (R13199, EC 5.3.1.9). Catalysed by glucose-6-phosphate isomerase: pgi (MHY1_02115).
10. alpha-D-Glucose 6-phosphate <=> beta-D-Glucose 6-phosphate (R02739, EC 5.3.1.9). Catalysed by glucose-6-phosphate isomerase: pgi.

Cobalamin biosynthesis, aerobic, uroporphyrinogen III => precorrin 2 => cobyrinate a,c-diamide (module M00925, partly present):
1. Uroporphyrinogen III <=> Precorrin 2. Reaction R03194 (cysG_1, cysG_2), as in step 1 of module M00924.
2. Precorrin 2 <=> Precorrin 3A. S-Adenosyl-L-methionine + Precorrin 2 <=> S-Adenosyl-L-homocysteine + Precorrin 3A + H+ (R03948, EC 2.1.1.130). Catalysed by precorrin-2/cobalt-factor-2 C20-methyltransferase: cobI.
3. Precorrin 3A <=> Precorrin 3B. Precorrin 3A + Oxygen + NADH + H+ <=> Precorrin 3B + NAD+ + H2O (R05217, EC 1.14.13.83). Catalysed by precorrin-3B synthase: sir_3 (MHY1_03059).
4. Precorrin 3B <=> Precorrin 4. S-Adenosyl-L-methionine + Precorrin 3B <=> S-Adenosyl-L-homocysteine + Precorrin 4 (R05180, EC 2.1.1.131). Catalysed by precorrin-3B C17-methyltransferase / cobalt-factor III methyltransferase: cobJ.
5. Precorrin 4 <=> Precorrin 5. S-Adenosyl-L-methionine + Precorrin 4 <=> S-Adenosyl-L-homocysteine + Precorrin 5 (R05181, EC 2.1.1.133). Catalysed by precorrin-4/cobalt-precorrin-4 C11-methyltransferase: cobM.
6. Precorrin 5 <=> Precorrin 6X. Reaction R05219.
7. Precorrin 6X <=> Precorrin 6Y. Precorrin 6Y + NADP+ <=> Precorrin 6X + NADPH + H+ (R05150, EC 1.3.1.54). Catalysed by precorrin-6A/cobalt-precorrin-6A reductase: cobK.
